Pathway: Carbapenem biosynthesis - Xylella fastidiosa MUL0034
KEGG pathway xfl00332
Organism: Xylella fastidiosa MUL0034 (Prokaryotes > Bacteria > other Gammaproteobacteria > Xylella)
The steps and any description are KEGG's general ones. This genome's genes are matched to them by orthology.
Only part of this genome's gene assignments is listed here.
Class: Metabolism > Biosynthesis of other secondary metabolites

Reactions
L-Glutamate => L-Glutamyl 5-phosphate. ATP + L-Glutamate <=> ADP + L-Glutamyl 5-phosphate (R00239, EC 2.7.2.11). Catalysed by glutamate 5-kinase: P303_00915.
